Cardiolipin Biosynthesis CL(18:1(9Z)/20:5(5Z,8Z,11Z,14Z,17Z)/20:5(5Z,8Z,11Z,14Z,17Z)/16:1(9Z)) (SMP0654775)

Organism: Rattus norvegicus
Category: Metabolite Pathway / Metabolic

Description:
Cardiolipin (CL) is an important component of the inner mitochondrial membrane where it constitutes about 20% of the total lipid composition. It is essential for the optimal function of numerous enzymes that are involved in mitochondrial energy metabolism (Wikipedia). Cardiolipin biosynthesis occurs mainly in the mitochondria, but there also exists an alternative synthesis route for CDP-diacylglycerol that takes place in the endoplasmic reticulum. This second route may supplement this pathway. All membrane-localized enzymes are coloured dark green in the image. First, dihydroxyacetone phosphate (or glycerone phosphate) from glycolysis is used by the cytosolic enzyme glycerol-3-phosphate dehydrogenase [NAD(+)] to synthesize sn-glycerol 3-phosphate. Second, the mitochondrial outer membrane enzyme glycerol-3-phosphate acyltransferase esterifies an acyl-group to the sn-1 position of sn-glycerol 3-phosphate to form 1-acyl-sn-glycerol 3-phosphate (lysophosphatidic acid or LPA). Third, the enzyme 1-acyl-sn-glycerol-3-phosphate acyltransferase converts LPA into phosphatidic acid (PA or 1,2-diacyl-sn-glycerol 3-phosphate) by esterifying an acyl-group to the sn-2 position of the glycerol backbone. PA is then transferred to the inner mitochondrial membrane to continue cardiolipin synthesis. Fourth, magnesium-dependent phosphatidate cytidylyltransferase catalyzes the conversion of PA into CDP-diacylglycerol. Fifth, CDP-diacylglycerol--glycerol-3-phosphate 3-phosphatidyltransferase synthesizes phosphatidylglycerophosphate (PGP). Sixth, phosphatidylglycerophosphatase and protein-tyrosine phosphatase dephosphorylates PGP to form phosphatidylglycerol (PG). Last, cardiolipin synthase catalyzes the synthesis of cardiolipin by transferring a phosphatidyl group from a second CDP-diacylglycerol to PG. It requires a divalent metal cation cofactor.

References:
PMID 15057822, PMID 22673903, PMID 15489334, PMID 15632090